Klebsiella_oxytoca_Metacyc (JunGeng/Microbiota-D3): sucrose biosynthesis I (from photosynthesis)
Organism: Klebsiella oxytoca
5 reactions and 11 genes.

reaction | equation | compartment | EC | gene rule | PMID
F16BDEPHOS-RXN: fructose-1,6-bisphosphatase;fructose 1,6-bisphosphatase;fructose-1,6-biphosphate phosphatase | beta-D-fructose 1,6-bisphosphate + H2O -> beta-D-fructofuranose 6-phosphate + phosphate | system | 3.1.3.11 | WP_004098053.1 or WP_014227259.1 or WP_014228141.1 or WP_025108127.1 | -
PGLUCISOM-RXN: phosphohexose isomerase;phosphoglucose isomerase;glucose-6-phosphate isomerase;Glucose-6-phosphate isomerase;glucose 6-phosphate isomerase | D-glucose-6-phosphate <-> beta-D-fructofuranose 6-phosphate | system | 5.3.1.9 | WP_047722736.1 | -
F16ALDOLASE-RXN: fructose-bisphosphate aldolase;fructose-1,6-bisphosphate aldolase;D-fructose-1,6-bisphosphate D-glyceraldehyde-3-phosphate-lyase (glycerone-phosphate-forming);fructose bisphosphate aldolase;D-fructose 1,6-bisphosphate aldolase | beta-D-fructose 1,6-bisphosphate <-> glycerone phosphate + D-glyceraldehyde 3-phosphate | system | 4.1.2.13 | WP_004851066.1 or WP_004852587.1 or WP_009654956.1 | -
GAPOXNPHOSPHN-RXN: glyceraldehyde-3-phosphate dehydrogenase;NAD-dependent glyceraldehyde-3-phosphate dehydrogenase;NAD+-dependent glyceraldehyde-3-phosphate dehydrogenase;glyceraldehyde 3-phosphate dehydrogenase | D-glyceraldehyde 3-phosphate + NAD+ + phosphate <-> 3-phospho-D-glyceroyl-phosphate + NADH + H+ | system | 1.2.1.12 | WP_004138295.1 or WP_004850532.1 | -
PHOSGLYPHOS-RXN: phosphoglycerate kinase;3-phosphoglycerate kinase | ATP + 3-phospho-D-glycerate <-> ADP + 3-phospho-D-glyceroyl-phosphate | system | 2.7.2.3 | WP_004125049.1 | -

Genes: WP_004138295.1, WP_004850532.1, WP_004098053.1, WP_014227259.1, WP_014228141.1, WP_025108127.1, WP_004851066.1, WP_004852587.1, WP_009654956.1, WP_004125049.1, WP_047722736.1